306537.10 (emmamglass/ProbioticsAndWomensHealth): Alanine, aspartate and glutamate metabolism
Organism: Corynebacterium jeikeium K411
17 reactions and 21 genes.
The model file names no subsystems; reactions are grouped by the subsystem or pathway that their identifiers have in BiGG, VMH, KEGG or MetaCyc, so a group may be only a fragment of its pathway.
Gene identifiers with a prefix, such as cjk:jk1473, appear to be sequence matches in KEGG and can belong to other species.

1. Succinate-Semialdehyde Dehydrogenase (Nad(P)+) (rxn32195_c), EC 1.2.1.16, 1.2.1.79
   4-Oxobutanoate + H2O + NADP <-> NADPH + Succinate + 2 H+  (cytosol)
   Genes: cjk:jk1473 or cjk:jk0450

2. Succinate-semialdehyde dehydrogenase (rxn31894_c), EC 1.2.1.16, 1.2.1.24
   H2O + NAD + 4-Oxobutanoate <-> NADH + Succinate + 2 H+  (cytosol)
   Genes: cjk:jk1473 or cjk:jk0450

3. 2-Oxosuccinamate amidohydrolase (rxn24177_c), EC 3.5.1.-, 3.5.1.3
   2-Oxosuccinamate + H2O <-> NH3 + Oxaloacetate  (cytosol)
   Genes: hgn:E6W36_08880 or ccl:Clocl_1384

4. 2-Oxoglutaramate amidohydrolase (rxn31885_c), EC 3.5.1.-, 3.5.1.111, 3.5.1.3
   2-Oxoglutaramate + H2O <-> NH3 + 2-Oxoglutarate  (cytosol)
   Genes: hgn:E6W36_08880 or ccl:Clocl_1384

5. GOGAT (rxn27889_c), EC 1.4.1.13
   NADP + 2 L-Glutamate <-> NADPH + 2-Oxoglutarate + L-Glutamine + H+  (cytosol)
   Genes: bgy:BGLY_2286 or cjk:jk0077 or cjk:jk0076

6. Glutamate Dehydrogenase 2 (rxn27887_c), EC 1.4.1.3, 1.4.1.4
   H2O + NADP + L-Glutamate <-> NADPH + NH3 + 2-Oxoglutarate + H+  (cytosol)
   Genes: bgy:BGLY_2286 or cjk:jk0077 or cjk:jk1192 or cjk:jk0076

7. ALT (rxn38029_c), EC 2.6.1.2
   2-Oxoglutarate + L-Alanine <-> Pyruvate + L-Glutamate  (cytosol)
   Genes: cjk:jk0175

8. Glutamate-Ammonia Ligase (rxn19836_c), EC 6.3.1.2
   ATP + NH3 + L-Glutamate -> ADP + Phosphate + L-Glutamine + H+  (cytosol)
   Genes: cjk:jk0702 or cjk:jk0675

9. GLUN (rxn30680_c), EC 3.5.1.2, 3.5.1.38, 6.3.5.4
   H2O + L-Glutamine -> NH3 + L-Glutamate  (cytosol)
   Genes: cjk:jk1023 or cjk:jk1022 or haxi:HAALTHF_04080n

10. Glucosamine--Fructose-6-Phosphate Aminotransferase (Isomerizing) (rxn32371_c), EC 2.6.1.16
   L-Glutamine + D-fructose-6-phosphate <-> L-Glutamate + D-Glucosamine phosphate  (cytosol)
   Genes: cjk:jk1735

11. (S)-1-Pyrroline-5-Carboxylate:Nadp+ Oxidoreductase (rxn33563_c), EC 1.5.1.12
   2 H2O + NADP + 1-Pyrroline-5-carboxylate <-> NADPH + L-Glutamate + H+  (cytosol)
   Genes: cjk:jk0454

12. 1-Pyrroline-5-Carboxylate Dehydrogenase (rxn32901_c), EC 1.5.1.12
   2 H2O + NAD + 1-Pyrroline-5-carboxylate <-> NADH + L-Glutamate + H+  (cytosol)
   Genes: cjk:jk0454

13. AS (rxn38046_c), EC 6.3.5.4
   H2O + ATP + L-Aspartate + L-Glutamine -> PPi + AMP + L-Glutamate + 2 H+ + L-Asparagine  (cytosol)
   Genes: cjk:jk0714

14. ASNN (rxn30618_c), EC 3.5.1.1, 3.5.1.38
   L-Asparagine + H2O -> L-Aspartate + NH3  (cytosol)
   Genes: cjk:jk0762

15. ARGSS (rxn27717_c), EC 6.3.4.5
   ATP + L-Aspartate + Citrulline -> L-Argininosuccinate + PPi + AMP + 2 H+  (cytosol)
   Genes: cjk:jk0847

16. 2-(Nomega-L-arginino)succinate arginine-lyase (fumarate-forming) (rxn27716_c), EC 4.3.2.1
   L-Argininosuccinate <-> L-Arginine + Fumarate  (cytosol)
   Genes: cjk:jk0848

17. L-Aspartate ammonia-lyase (rxn00347_c), EC 3.5.1.38, 4.3.1.1
   L-Aspartate <-> NH3 + Fumarate  (cytosol)
   Genes: cjk:jk0951